A KEGG organism pathway
Organism: Agarivorans sp. B2Z047 (Prokaryotes > Bacteria > other Gammaproteobacteria > Agarivorans)
Derived from the reference map by orthology, which does not show that the pathway is active here.

Reactions
3-Chloro-2-methyldienelactone => 3-Chloro-2-methylmaleylacetate. 3-Chloro-2-methyldienelactone + H2O <=> 3-Chloro-2-methylmaleylacetate (R09220, EC 3.1.1.45). Catalysed by carboxymethylenebutenolidase: LQZ07_14890.
2-Chloro-5-methyl-cis-dienelactone => 2-Chloro-5-methylmaleylacetate. 2-Chloro-5-methyl-cis-dienelactone + H2O <=> 2-Chloro-5-methylmaleylacetate (R09222, EC 3.1.1.45). Catalysed by carboxymethylenebutenolidase: LQZ07_14890.

Name of this pathway: Toluene degradation - Agarivorans sp. B2Z047
KEGG pathway agq00623
Class: Metabolism > Xenobiotics biodegradation and metabolism
